matlab (sysbiolux/ISB705MetabolicNetworkModeling): Biotin metabolism
Organism: Homo sapiens
12 reactions and 2 genes.

reaction | equation | compartment | EC | gene rule | PMID
Biotinidase (Biotin), Nuclear | Biocytin + H2O -> L-Lysine + Biotin | nucleus | 3.5.1.12 | BTD | 16011464, 5867120, 7758201, 8593541
Biotinidase (Biotin), Extracellular | H2O + Biocytin -> L-Lysine + Biotin | extracellular space | 3.5.1.12 | BTD | 12459313, 7509806, 8001986
Apocarboxylase Formation | Apocarboxlase (No Lys Residue) + L-Lysine -> H2O + H+ + Apoc-Lysine | cytosol | 2.6.19.4 | - | 10191093
Holocarboxylase Synthestase (Biotin Protein Ligase) | Apoc-Lysine + Biotinyl-5-Adenosine-5'-Monophosphate -> H+ + AMP + Holocarboxylase (Biotin Covalent Bound To Lys Residue Of Apoc) | cytosol | 3.5.1.12 | HLCS | -
Proteolysis of ApoC-Lys-Biotin | H2O + Holocarboxylase (Biotin Covalent Bound To Lys Residue Of Apoc) -> Apocarboxlase (No Lys Residue) + Biocytin | cytosol | - | - | -
Biotinidase (Biotin) | H2O + Biocytin -> L-Lysine + Biotin | cytosol | 3.5.1.12 | BTD | 12459313, 15059618
Biotin-[Acetyl Coenzyme A-Carboxylase] Ligase | H+ + ATP + Biotin -> Diphosphate + Biotinyl-5-Adenosine-5'-Monophosphate | cytosol | 6.3.4.15 | HLCS | 12459313, 7842009
Apocarboxylase Formation, Mitochondrial | Apocarboxlase (No Lys Residue) + L-Lysine -> H2O + H+ + Apoc-Lysine | mitochondrion | - | - | -
Holocarboxylase Synthestase (Biotin Protein Ligase), Mitochondrial | Apoc-Lysine + Biotinyl-5-Adenosine-5'-Monophosphate -> H+ + AMP + Holocarboxylase (Biotin Covalent Bound To Lys Residue Of Apoc) | mitochondrion | 3.5.1.12 | HLCS | -
Proteolysis of ApoC-Lys-Biotin, Mitochondrial | H2O + Holocarboxylase (Biotin Covalent Bound To Lys Residue Of Apoc) -> Apocarboxlase (No Lys Residue) + Biocytin | mitochondrion | - | - | -
Biotinidase (Biotin), Mitochondrial | H2O + Biocytin -> L-Lysine + Biotin | mitochondrion | 3.5.1.12 | BTD | 12459313, 15059618
Biotin-[Acetyl Coenzyme A-Carboxylase] Ligase, Mitochondrial | H+ + ATP + Biotin -> Diphosphate + Biotinyl-5-Adenosine-5'-Monophosphate | mitochondrion | 6.3.4.15 | HLCS | 12459313, 7842009

Genes: HLCS, BTD